Heme synthesis in Staphylococcus aureus M1198
Subsystem of AGORA2 Staphylococcus aureus M1198, a genome-scale metabolic model of Staphylococcus aureus M1198, version 2.01. It holds 10 reactions and 10 genes.

1. glutamate-1-semialdehyde aminotransferase, EC 5.4.3.8
   L-Glutamate 1-semialdehyde <-> 5-Amino-4-oxopentanoate  (cytosol)
   Genes: U73_RS07780 or U73_RS08905
   MetaNetX MNXR2422

2. Porphobilinogen Synthase, EC 4.2.1.24
   2 5-Amino-4-oxopentanoate -> 2 H2O + H+ + Porphobilinogen  (cytosol)
   Genes: U73_RS07785
   Rhea 24067; KEGG R00036; MetaNetX MNXR103095

3. Hydroxymethylbilane Synthase, EC 2.5.1.61, 4.3.1.8
   H2O + 4 Porphobilinogen -> Hydroxymethylbilane + 4 Ammonium  (cytosol)
   Genes: U73_RS07795
   Rhea 13188; KEGG R00084; MetaNetX MNXR100658

4. Uroporphyrinogen-Iii Synthase, EC 4.2.1.75
   Hydroxymethylbilane -> H2O + Uroporphyrinogen III  (cytosol)
   Genes: U73_RS07790
   KEGG R03165; MetaNetX MNXR105139

5. Uroporphyrinogen Decarboxylase (Uroporphyrinogen Iii), EC 4.1.1.37
   4 H+ + Uroporphyrinogen III -> 4 CO2 + Coproporphyrinogen III  (cytosol)
   Genes: U73_RS08620
   KEGG R03197; MetaNetX MNXR105140

6. Coproporphyrinogen Oxidase (O2 Required), EC 1.3.3.3
   Coproporphyrinogen III + 2 H+ + O2 -> 2 CO2 + 2 H2O + Protoporphyrinogen IX  (cytosol)
   Genes: U73_RS07380
   Rhea 18260; KEGG R03220; MetaNetX MNXR96880

7. protoporphyrin hydrolase, EC 1.3.3.4
   3 O2 + 2 Protoporphyrinogen IX -> 6 H2O + 2 Protoporphyrin  (cytosol)
   Genes: U73_RS08610
   MetaNetX MNXR69777

8. Ferrochelatase, Cytosol
   Fe2+ + Protoporphyrin -> 2 H+ + Protoheme  (cytosol)
   Genes: U73_RS08615
   MetaNetX MNXR70157

9. Heme O synthase, EC 2.5.1.-
   Farnesyl diphosphate + H2O + Protoheme -> Heme O + Diphosphate  (cytosol)
   Genes: U73_RS05080
   MetaNetX MNXR83103

10. uroporphyrinogen decarboxylase (uroporphyrinogen I), EC 4.1.1.37
   UroporphyrinogenI + 4 H+ -> 4 CO2 + Coproporphyrinogen I  (cytosol)
   Genes: U73_RS08620
   MetaNetX MNXR5289

Genes: U73_RS07380, U73_RS08615, U73_RS07780, U73_RS08905, U73_RS05080, U73_RS07795, U73_RS07785, U73_RS08610, U73_RS07790, U73_RS08620